Cholesterol biosynthesis 1 (Bloch pathway) in Homo sapiens
Subsystem of blankName (saracardoso/Metabolic_Models), a genome-scale metabolic model of Homo sapiens. It holds 27 reactions and 21 genes.

- 2 H+ + HMG-CoA + 2 NADPH → (R)-mevalonate + CoA + 2 NADP+ in the cytosol. MAR01440 (EC 1.1.1.34), encoded by HMGCR. PMID 10698924, 11108725, 12454262, 3745272, 3883347. KEGG R02082; MetaNetX MNXR100659, MNXR107304.
- (R)-mevalonate + ATP → (R)-5-phosphomevalonate + ADP + H+ in the cytosol. MAR01445 (EC 2.7.1.36), encoded by MVK. PMID 1377680, 14730012, 11108725, 11111075, 12121718, 14730012, 17180682, 7904598. Rhea 17066, 17065; KEGG R02245; MetaNetX MNXR101495, MNXR124220.
- (R)-5-diphosphomevalonate + ADP ⇌ (R)-5-phosphomevalonate + ATP in the cytosol. MAR01448 (EC 2.7.4.2), encoded by PMVK. PMID 16519518, 14729858, 10191291, 11108725, 12121718, 14729858, 17180682, 8663599. Rhea 16344, 16341; KEGG R03245; MetaNetX MNXR103043, MNXR124726.
- isopentenyl-pPP → dimethylallyl-PP in the cytosol. MAR01454 (EC 5.3.3.2), encoded by IDI1 or IDI2. PMID 8806705, 11108725, 12121718, 17180682, 8806705. KEGG R01123; MetaNetX MNXR100796.
- PPi + presqualene-PP ⇌ 2 farnesyl-PP in the cytosol. MAR01465 (EC 2.5.1.21), encoded by FDFT1. PMID 10896663, 11108725, 1527001, 17180682, 7864626, 8509416. KEGG R00702; MetaNetX MNXR103264.
- H+ + NADPH + presqualene-PP → NADP+ + PPi + squalene in the cytosol. MAR01467 (EC 2.5.1.21), encoded by FDFT1. PMID 10896663, 10449533, 1527001, 7864626, 8509416. KEGG R02872; MetaNetX MNXR104539.
- H+ + NADPH + O2 + squalene → H2O + NADP+ + squalene 2,3-oxide in the cytosol. MAR01470 (EC 1.14.13.132), encoded by SQLE. PMID 10666321, 10484604, 10666321, 11108725, 7946524, 8993542. KEGG R02874; MetaNetX MNXR104447.
- squalene 2,3-oxide → lanosterol in the cytosol. MAR01473 (EC 5.4.99.7), encoded by LSS. PMID 8593458, 5918048, 10484604, 11108725, 7639730, 7946524, 8993542. KEGG R03199; MetaNetX MNXR101117, MNXR124219.
- H+ + lanosterol + NADPH + O2 → 4,4-dimethyl-14alpha-hydroxymethyl-5alpha-cholesta-8,24-dien-3beta-ol + H2O + NADP+ in the cytosol. MAR01477 (EC 1.14.13.70), encoded by CYP51A1.
- 4,4-dimethyl-14alpha-hydroxymethyl-5alpha-cholesta-8,24-dien-3beta-ol + H+ + NADPH + O2 → 4,4-dimethyl-14alpha-formyl-5alpha-cholesta-8,24-dien-3beta-ol + 2 H2O + NADP+ in the cytosol. MAR01478 (EC 1.14.13.70), encoded by CYP51A1.
- 4,4-dimethyl-14alpha-formyl-5alpha-cholesta-8,24-dien-3beta-ol + NADPH + O2 → 4,4-dimethyl-5alpha-cholesta-8,14,24-trien-3beta-ol + formate + H2O + NADP+ in the cytosol. MAR01479 (EC 1.14.13.70), encoded by CYP51A1. PMID 11111101. KEGG R05640.
- 4,4-dimethyl-5alpha-cholesta-8,14,24-trien-3beta-ol + H+ + NADPH → 14-demethyllanosterol + NADP+ in the cytosol. MAR01484 (EC 1.3.1.70), encoded by LBR or TM7SF2. PMID 16784888, 11969204, 7946524. KEGG R05639; MetaNetX MNXR109728, MNXR124241.
- 14-demethyllanosterol + H+ + NADPH + O2 → 4alpha-hydroxymethyl-4beta-methyl-5alpha-cholesta-8,24-dien-3beta-ol + H2O + NADP+ in the cytosol. MAR01490 (EC 1.14.13.72), encoded by MSMO1 or FAXDC2. KEGG R07509.
- 4alpha-hydroxymethyl-4beta-methyl-5alpha-cholesta-8,24-dien-3beta-ol + H+ + NADPH + O2 → 4alpha-formyl-4beta-methyl-5alpha-cholesta-8,24-dien-3beta-ol + 2 H2O + NADP+ in the cytosol. MAR01493 (EC 1.14.13.72), encoded by MSMO1 or FAXDC2.
- 4alpha-formyl-4beta-methyl-5alpha-cholesta-8,24-dien-3beta-ol + H+ + NADPH + O2 → 4alpha-carboxy-4beta-methyl-5alpha-cholesta-8,24-dien-3beta-ol + H2O + NADP+ in the cytosol. MAR01494 (EC 1.14.13.72), encoded by MSMO1 or FAXDC2.
- 4alpha-carboxy-4beta-methyl-5alpha-cholesta-8,24-dien-3beta-ol + NADP+ → 3-keto-4-methylzymosterol + CO2 + H+ + NADPH in the cytosol. MAR01495 (EC 1.1.1.170), encoded by NSDHL or MAGEA2B or MAGEA2. PMID 10369263, 11969204, 12837764, 14506130, 7946524. KEGG R07494; MetaNetX MNXR111122.
- 3-keto-4-methylzymosterol + 3 H+ + NADP+ ⇌ 4alpha-methylzymosterol + NADPH in the cytosol. MAR01500 (EC 1.1.1.270), encoded by HSD17B7. PMID 11969204, 10544267, 12732193, 12829805. KEGG R07495; MetaNetX MNXR111123, MNXR124772.
- 4alpha-methylzymosterol + H+ + NADPH + O2 → 4alpha-hydroxymethyl-5alpha-cholesta-8,24-dien-3beta-ol + H2O + NADP+ in the cytosol. MAR01502 (EC 1.14.13.72), encoded by MSMO1 or FAXDC2.
- 4alpha-hydroxymethyl-5alpha-cholesta-8,24-dien-3beta-ol + H+ + NADPH + O2 → 4alpha-formyl-5alpha-cholesta-8,24-dien-3beta-ol + 2 H2O + NADP+ in the cytosol. MAR01503 (EC 1.14.13.72), encoded by MSMO1 or FAXDC2.
- 4alpha-formyl-5alpha-cholesta-8,24-dien-3beta-ol + H+ + NADPH + O2 → 4alpha-carboxy-5alpha-cholesta-8,24-dien-3beta-ol + H2O + NADP+ in the cytosol. MAR01504 (EC 1.14.13.72), encoded by MSMO1 or FAXDC2.
- 4alpha-carboxy-5alpha-cholesta-8,24-dien-3beta-ol + NADP+ → 5alpha-cholesta-8,24-dien-3-one + CO2 + H+ + NADPH in the cytosol. MAR01505 (EC 1.1.1.170), encoded by NSDHL. PMID 14506130. MetaNetX MNXR124242.
- 5alpha-cholesta-8,24-dien-3-one + H+ + NADPH → NADP+ + zymosterol in the cytosol. MAR01509 (EC 1.1.1.270), encoded by HSD17B7. PMID 11969204. MetaNetX MNXR124771.
- zymosterol → 5alpha-cholesta-7,24-dien-3beta-ol in the cytosol. MAR01512 (EC 5.3.3.5), encoded by EBP. PMID 10391218, 10391219, 12133002, 2422166, 7946524. KEGG R04804; MetaNetX MNXR109128, MNXR96689.
- 5alpha-cholesta-7,24-dien-3beta-ol + H+ + NADPH + O2 → 7-dehydrodesmosterol + 2 H2O + NADP+ in the cytosol. MAR01516 (EC 1.14.21.6), encoded by SC5D. PMID 12189593, 12812989, 11969204. KEGG R04667; MetaNetX MNXR101244, MNXR109034.
- 7-dehydrodesmosterol + H+ + NADPH → desmosterol + NADP+ in the cytosol. MAR01519 (EC 1.3.1.21), encoded by DHCR7. PMID 9465114, 15670717, 9465114, 11111101. KEGG R03724; MetaNetX MNXR124776, MNXR97383.
- desmosterol + H+ + NADPH → cholesterol + NADP+ in the cytosol. MAR01526 (EC 1.3.1.72), encoded by DHCR24. PMID 11519011, 15670717, 7946524, 9465114. KEGG R01457; MetaNetX MNXR107005, MNXR124245.
- 4alpha-carboxy-4beta-methyl-5alpha-cholesta-8,24-dien-3beta-ol + NAD+ → 3-keto-4-methylzymosterol + CO2 + H+ + NADH in the cytosol. MAR01496 (EC 1.1.1.170), encoded by NSDHL. PMID 14506130, 10369263, 11969204, 12837764, 14506130, 7946524. MetaNetX MNXR124238.